One subsystem of 1950400.0 (lanl/friendlyNets), a genome-scale metabolic model of Bacteroidales bacterium UBA1232: 8 reactions and 8 genes.
The model file names no subsystems; reactions are grouped by the subsystem or pathway that their identifiers have in BiGG, VMH, KEGG or MetaCyc, so a group may be only a fragment of its pathway.

1. D-Fructose 1-phosphate D-glyceraldehyde-3-phosphate-lyase, EC 4.1.2.13
   D-fructose-1-phosphate ⇌ D-Glyceraldehyde + Glycerone-phosphate  (cytosol)
   Genes: MDA3823259.1

2. D-Glucitol:NAD+ 2-oxidoreductase, EC 1.1.1.124, 1.1.1.138, 1.1.1.14
   Sorbitol + NAD ⇌ NADH + H+ + D-Fructose  (cytosol)
   Genes: MDA3823643.1

3. L-fucose aldose-ketose-isomerase, EC 5.3.1.25, 5.3.1.3
   L-Fucose ⇌ L-Fuculose  (cytosol)
   Genes: MDA3822173.1

4. L-Rhamnose ketol-isomerase, EC 5.3.1.14
   L-Rhamnose ⇌ L-Rhamnulose  (cytosol)
   Genes: MDA3823335.1

5. ATP:L-rhamnulose 1-phosphotransferase, EC 2.7.1.5
   L-Rhamnulose + ATP → L-Rhamnulose 1-phosphate + ADP + H+  (cytosol)
   Genes: MDA3823404.1

6. L-Rhamnose ketol-isomerase, EC 5.3.1.14
   beta-L-Rhamnose ⇌ L-Rhamnulose  (cytosol)
   Genes: MDA3823335.1

7. L-Rhamnose ketol-isomerase, EC 5.3.1.14
   alpha-L-Rhamnose ⇌ L-Rhamnulose  (cytosol)
   Genes: MDA3823335.1

8. D-Mannose 6-phosphate 1,6-phosphomutase, EC 5.4.2.8
   D-mannose-6-phosphate ⇌ D-Mannose1-phosphate  (cytosol)
   Genes: MDA3823099.1 or MDA3822558.1 or MDA3822175.1

Genes: MDA3823404.1, MDA3823259.1, MDA3823643.1, MDA3822173.1, MDA3823335.1, MDA3823099.1, MDA3822558.1, MDA3822175.1

Subsystem: Fructose and mannose metabolism